Arginine and proline metabolism in an organism or community that the file does not name
Subsystem of lane821s003042_shovill (franciscozorrilla/soil_auxo), a genome-scale metabolic model of an organism or community that the file does not name. It holds 28 reactions and 35 genes.
The model file names no subsystems; reactions are grouped by the subsystem or pathway that their identifiers have in BiGG, VMH, KEGG or MetaCyc, so a group may be only a fragment of its pathway.

1. Aminobutyraldehyde dehydrogenase (ABUTD), EC 1.2.1.-, 1.2.1.19, 1.2.1.3
   4-Aminobutanal + H2O + NAD+ -> 4-Aminobutanoate + 2 H+ + NADH  (cytosol)
   Genes: contig00001_1115 or contig00001_1892 or contig00001_1929 or contig00001_2321 or contig00004_86

2. Acetylornithine deacetylase (ACODA), EC 3.5.1.14, 3.5.1.16
   N2-Acetyl-L-ornithine + H2O -> Acetate + Ornithine  (cytosol)
   Genes: contig00003_262

3. Acetylornithine transaminase (ACOTA), EC 2.6.1.11
   N2-Acetyl-L-ornithine + 2-Oxoglutarate <-> N-Acetyl-L-glutamate 5-semialdehyde + L-Glutamate  (cytosol)
   Genes: contig00001_2048

4. N-acetyl-g-glutamyl-phosphate reductase (AGPR), EC 1.2.1.38
   N-Acetyl-L-glutamate 5-semialdehyde + NADP+ + Phosphate <-> N-Acetyl-L-glutamyl 5-phosphate + H+ + NADPH  (cytosol)
   Genes: contig00001_2051

5. N-acetylornithine deacetylase (NACODA)
   N-Acetyl-L-glutamate 5-semialdehyde + H2O -> Acetate + L-Glutamate 5-semialdehyde  (cytosol)
   Genes: contig00003_262

6. L-glutamate 5-semialdehyde dehydratase (spontaneous) (G5SADs)
   L-Glutamate 5-semialdehyde -> 1-Pyrroline-5-carboxylate + H2O + H+  (cytosol)
   Genes: none (spontaneous)

7. 1-pyrroline-5-carboxylate dehydrogenase (P5CD), EC 1.2.1.88, 1.5.1.12
   1-Pyrroline-5-carboxylate + 2 H2O + NAD+ -> L-Glutamate + H+ + NADH  (cytosol)
   Genes: contig00004_90

8. N-acetylglutamate synthase (ACGS), EC 2.3.1.1
   Acetyl-CoA + L-Glutamate -> N-Acetyl-L-glutamate + CoA + H+  (cytosol)
   Genes: contig00001_2050

9. Acetylglutamate kinase (ACGK), EC 2.7.2.8
   N-Acetyl-L-glutamate + ATP -> N-Acetyl-L-glutamyl 5-phosphate + ADP  (cytosol)
   Genes: contig00001_2049

10. Glutamate 5-kinase (GLU5K), EC 2.7.2.11
   ATP + L-Glutamate -> ADP + L-Glutamate 5-phosphate  (cytosol)
   Genes: contig00001_943

11. Glutamate-5-semialdehyde dehydrogenase (G5SD), EC 1.2.1.41
   L-Glutamate 5-phosphate + H+ + NADPH -> L-Glutamate 5-semialdehyde + NADP+ + Phosphate  (cytosol)
   Genes: contig00001_944

12. Pyrroline-5-carboxylate reductase (P5CR), EC 1.5.1.2
   1-Pyrroline-5-carboxylate + 2 H+ + NADPH -> NADP+ + L-Proline  (cytosol)
   Genes: contig00001_2289 or contig00001_595 or contig00001_775

13. Proline oxidase  L proline  NAD (PRO1x), EC 1.5.1.2, 1.5.99.8
   NAD+ + L-Proline -> 1-Pyrroline-5-carboxylate + 2 H+ + NADH  (cytosol)
   Genes: contig00002_163

14. Pyrroline-5-carboxylate reductase(nadh) (P5CRx), EC 1.5.1.2, 1.5.99.8
   1-Pyrroline-5-carboxylate + 2 H+ + NADH -> NAD+ + L-Proline  (cytosol)
   Genes: contig00001_2289 or contig00001_595

15. Adenosylmethionine decarboxylase (ADMDC), EC 4.1.1.50
   S-Adenosyl-L-methionine + H+ -> S-Adenosylmethioninamine + CO2  (cytosol)
   Genes: contig00001_1207 or contig00001_354

16. Spermidine synthase (SPMS), EC 2.5.1.16
   S-Adenosylmethioninamine + Putrescine -> 5-Methylthioadenosine + H+ + Spermidine  (cytosol)
   Genes: contig00002_437

17. Methylthioadenosine nucleosidase (MTAN), EC 3.2.2.16, 3.2.2.9
   5-Methylthioadenosine + H2O -> 5-Methylthio-D-ribose + Adenine  (cytosol)
   Genes: contig00001_574

18. 5-methylthioribose kinase (MTRK), EC 2.7.1.100
   5-Methylthio-D-ribose + ATP -> 5-Methylthio-5-deoxy-D-ribose 1-phosphate + ADP + H+  (cytosol)
   Genes: contig00001_1009

19. 5-methylthioribose-1-phosphate isomerase (MTRI), EC 5.3.1.23
   5-Methylthio-5-deoxy-D-ribose 1-phosphate <-> 5-Methylthio-5-deoxy-D-ribulose 1-phosphate  (cytosol)
   Genes: contig00001_1008

20. 5-Methylthio-5-deoxy-D-ribulose 1-phosphate dehydratase (MDRPD), EC 4.2.1.109
   5-Methylthio-5-deoxy-D-ribulose 1-phosphate -> 2,3-diketo-5-methylthio-1-phosphopentane + H2O  (cytosol)
   Genes: contig00001_1014

21. Aminopeptidase (pro-gly) (AMPTASEPG)
   H2O + L-Prolinylglycine -> Glycine + L-Proline  (cytosol)
   Genes: contig00001_762 or contig00002_107

22. Argininosuccinate synthase (ARGSS), EC 6.3.4.5
   L-Aspartate + ATP + L-Citrulline -> AMP + N(omega)-(L-Arginino)succinate + H+ + Diphosphate  (cytosol)
   Genes: contig00001_318

23. Argininosuccinate lyase (ARGSL), EC 4.3.2.1
   N(omega)-(L-Arginino)succinate <-> L-Arginine + Fumarate  (cytosol)
   Genes: contig00001_319

24. Arginine decarboxylase (ARGDC), EC 4.1.1.19
   L-Arginine + H+ -> Agmatine + CO2  (cytosol)
   Genes: contig00001_1816

25. Agmatinase (AGMT), EC 3.5.3.11
   Agmatine + H2O -> Putrescine + Urea  (cytosol)
   Genes: contig00002_436

26. Carbamoyl-phosphate synthase (glutamine-hydrolysing) (CBPS), EC 6.3.5.5
   2 ATP + L-Glutamine + H2O + Bicarbonate -> 2 ADP + Carbamoyl phosphate + L-Glutamate + 2 H+ + Phosphate  (cytosol)
   Genes: (contig00001_1729 and contig00001_1730) or (contig00001_2046 and contig00001_2047)

27. Succinate-semialdehyde dehydrogenase (NAD) (SSALx), EC 1.2.1.16, 1.2.1.24
   H2O + NAD+ + Succinic semialdehyde -> 2 H+ + NADH + Succinate  (cytosol)
   Genes: contig00001_1892 or contig00003_269

28. Succinate-semialdehyde dehydrogenase (NADP) (SSALy), EC 1.2.1.16, 1.2.1.79
   H2O + NADP+ + Succinic semialdehyde -> 2 H+ + NADPH + Succinate  (cytosol)
   Genes: contig00001_1892 or contig00003_269

Genes: contig00001_1115, contig00001_1892, contig00001_1929, contig00001_2321, contig00004_86, contig00001_2049, contig00001_2050, contig00003_262, contig00001_2048, contig00001_1207, contig00001_354, contig00002_436, contig00001_2051, contig00001_762, contig00002_107, contig00001_1816, contig00001_319, contig00001_318, contig00001_1729, contig00001_1730, contig00001_2046, contig00001_2047, contig00001_944, contig00001_943, contig00001_1014, contig00001_574, contig00001_1008, contig00001_1009, contig00004_90, contig00001_2289, contig00001_595, contig00001_775, contig00002_163, contig00002_437, contig00003_269